EMBL GEMs Vibrio parahaemolyticus RIMD 2210633: Pyruvate metabolism
Organism: Vibrio parahaemolyticus RIMD 2210633
10 reactions and 19 genes.
The model file names no subsystems; reactions are grouped by the subsystem or pathway that their identifiers have in BiGG, VMH, KEGG or MetaCyc, so a group may be only a fragment of its pathway.

1. Acetate kinase (ACKr), EC 2.7.2.15
   Acetate + ATP ⇌ Acetyl phosphate + ADP  (cytosol)
   Genes: NP_797676.1 or NP_798461.1 or NP_800121.1

2. Phosphotransacetylase (PTAr), EC 2.3.1.8
   Acetyl-CoA + Phosphate ⇌ Acetyl phosphate + CoA  (cytosol)
   Genes: NP_798462.1

3. Acetyl-CoA synthetase (ACS), EC 6.2.1.1
   Acetate + ATP + CoA → Acetyl-CoA + AMP + Diphosphate  (cytosol)
   Genes: NP_799257.1 or NP_800085.1

4. Acetaldehyde dehydrogenase (acetylating) (ACALD), EC 1.2.1.10
   Acetaldehyde + CoA + NAD+ ⇌ Acetyl-CoA + H+ + NADH  (cytosol)
   Genes: NP_798500.1

5. Acetaldehyde dehydrogenase (ADHEr)
   Acetyl-CoA + 2 H+ + 2 NADH → CoA + Ethanol + 2 NAD+  (cytosol)
   Genes: NP_798500.1

6. Alcohol dehydrogenase (ethanol) (ALCD2x), EC 1.1.1.71
   Ethanol + NAD+ ⇌ Acetaldehyde + H+ + NADH  (cytosol)
   Genes: NP_797614.1 or NP_798500.1 or NP_799581.1 or NP_800076.1

7. Alcohol dehydrogenase  reverse rxn  acetaldehyde   ethanol (ALCD2ir), EC 1.1.1.71
   Acetaldehyde + H+ + NADH → Ethanol + NAD+  (cytosol)
   Genes: NP_797614.1

8. D-lactate dehydrogenase (LDH_D), EC 1.1.1.28
   D-Lactate + NAD+ ⇌ H+ + NADH + Pyruvate  (cytosol)
   Genes: NP_799654.1 or NP_800515.1

9. Pyruvate formate lyase (PFL), EC 2.3.1.54
   CoA + Pyruvate → Acetyl-CoA + Formate  (cytosol)
   Genes: NP_796876.1 or NP_797373.1 or (NP_796876.1 and NP_797371.1) or (NP_797371.1 and NP_797373.1) or (NP_797760.1 and NP_801077.1) or (NP_796876.1 and NP_797371.1 and NP_797373.1)

10. Oxaloacetate decarboxylase (OAADC), EC 4.1.1.3
   H+ + Oxaloacetate → CO2 + Pyruvate  (cytosol)
   Genes: NP_796444.1 or NP_801218.1

Genes: NP_798500.1, NP_797676.1, NP_798461.1, NP_800121.1, NP_799257.1, NP_800085.1, NP_797614.1, NP_799581.1, NP_800076.1, NP_799654.1, NP_800515.1, NP_796444.1, NP_801218.1, NP_796876.1, NP_797373.1, NP_797371.1, NP_797760.1, NP_801077.1, NP_798462.1